One subsystem of iCTH664 (maranasgroup/iCTH669), a genome-scale metabolic model of an organism or community that the file does not name: 6 reactions and 4 genes.
The model file names no subsystems; reactions are grouped by the subsystem or pathway that their identifiers have in BiGG, VMH, KEGG or MetaCyc, so a group may be only a fragment of its pathway.

- 3 Aminopropanal c + H2O_c + NAD_c → beta Alanine c + 2 H plus c + NADH_c in the cytosol. Aldehyde dehydrogenase  3 aminopropanal  NAD (EC 1.2.1.3, 1.2.1.5, 1.2.1.19), encoded by GenBank_Aldehyde_Dehydrogenase_Clo1313_2911.
- ATP_c + Pantetheine_c → ADP_c + H plus c + Phosphopantetheine_c in the cytosol. ATP:pantetheine 4'-phosphotransferase (EC 2.7.1.33, 2.7.1.34), encoded by GenBank_putative_transcriptional_acitvator,_Baf_family_Clo1313_0175.
- ATP_c + N Pantothenoylcysteine c → R 4 Phosphopantothenoyl L cysteine c + ADP_c + H plus c in the cytosol. ATP:pantothenoyl-L-cysteine 4'-phosphotransferase (EC 2.7.1.33), encoded by GenBank_putative_transcriptional_acitvator,_Baf_family_Clo1313_0175.
- Dephospho CoA c + H2O_c → AMP_c + Phosphopantetheine_c + 2 H plus c in the cytosol. Dephospho-CoA nucleotidohydrolase (EC 3.6.1.9), encoded by GenBank_MazG_family_protein_Clo1313_0245.
- 3 Methyl 2 oxobutanoate c + 5 10 Methylenetetrahydrofolate c + H2O_c → 2 Dehydropantoate c + Tetrahydrofolate_c in the cytosol. 5,10-Methylenetetrahydrofolate:3-methyl-2-oxobutanoate hydroxymethyltransferase (EC 2.1.2.11), encoded by GenBank_3__methyl__2__oxobutanoate_hydroxymethyltransferase_Clo1313_1316.
- 2 Dehydropantoate c → 3 Methyl 2 oxobutanoate c + formaldehyde in the cytosol. 2-dehydropantoate formaldehyde-lyase (3-methyl-2-oxobutanoate-forming) (EC 2.1.2.11), encoded by GenBank_3__methyl__2__oxobutanoate_hydroxymethyltransferase_Clo1313_1316.

Subsystem: Pantothenate and CoA biosynthesis